# Cardiolipin Biosynthesis CL(16:0/i-17:0/22:0/a-25:0) (SMP0208810)

Organism: Homo sapiens
Category: Metabolite Pathway / Metabolic

## Summary
Cardiolipin (CL) is an important component of the inner mitochondrial membrane where it constitutes about 20% of the total lipid composition. It is essential for the optimal function of numerous enzymes that are involved in mitochondrial energy metabolism (Wikipedia). Cardiolipin biosynthesis occurs mainly in the mitochondria, but there also exists an alternative synthesis route for CDP-diacylglycerol that takes place in the endoplasmic reticulum. This second route may supplement this pathway. All membrane-localized enzymes are coloured dark green in the image. First, dihydroxyacetone phosphate (or glycerone phosphate) from glycolysis is used by the cytosolic enzyme glycerol-3-phosphate dehydrogenase [NAD(+)] to synthesize sn-glycerol 3-phosphate. Second, the mitochondrial outer membrane enzyme glycerol-3-phosphate acyltransferase esterifies an acyl-group to the sn-1 position of sn-glycerol 3-phosphate to form 1-acyl-sn-glycerol 3-phosphate (lysophosphatidic acid or LPA). Third, the enzyme 1-acyl-sn-glycerol-3-phosphate acyltransferase converts LPA into phosphatidic acid (PA or 1,2-diacyl-sn-glycerol 3-phosphate) by esterifying an acyl-group to the sn-2 position of the glycerol backbone. PA is then transferred to the inner mitochondrial membrane to continue cardiolipin synthesis. Fourth, magnesium-dependent phosphatidate cytidylyltransferase catalyzes the conversion of PA into CDP-diacylglycerol. Fifth, CDP-diacylglycerol--glycerol-3-phosphate 3-phosphatidyltransferase synthesizes phosphatidylglycerophosphate (PGP). Sixth, phosphatidylglycerophosphatase and protein-tyrosine phosphatase dephosphorylates PGP to form phosphatidylglycerol (PG). Last, cardiolipin synthase catalyzes the synthesis of cardiolipin by transferring a phosphatidyl group from a second CDP-diacylglycerol to PG. It requires a divalent metal cation cofactor.

## References
PMID 16678169, PMID 21173190, PMID 22409430, PMID 18238778, PMID 24549054, PMID 7772607, PMID 14702039, PMID 17974005